Valine, leucine and isoleucine biosynthesis in Lactobacillus casei (strain ATCC 334)
Subsystem of Path2Models BMID000000141645, a genome-scale metabolic model of Lactobacillus casei (strain ATCC 334). It holds 12 reactions and 6 genes.
The model assigns no subsystems; reactions are grouped by the KEGG pathway of their KEGG reaction, so a group may be only a fragment of its pathway. Arrows are two-way because the pipeline did not curate directions.

reaction | equation | compartment | EC | gene rule | PMID
MNXR1535_i: 2,3-Dihydroxy-3-methylbutanoate hydro-lyase | 2,3-dihydroxy-3-methylbutanoate <=> H2O + 3-methyl-2-oxobutanoate | intracellular | 4.2.1.9 | - | -
MNXR32586_i: L-Valine:2-oxoglutarate aminotransferase | 3-methyl-2-oxobutanoate + L-glutamate <=> L-valine zwitterion + 2-oxoglutarate | intracellular | 2.6.1.42, 2.6.1.6 | LSEI_2041 or MetaCyc_GH4S_2040_MONOMER | -
MNXR31743_i: L-Isoleucine:2-oxoglutarate aminotransferase | 2-oxoglutarate + L-isoleucine zwitterion <=> (S)-3-methyl-2-oxovalerate + L-glutamate | intracellular | 2.6.1.42, 2.6.1.67 | LSEI_2041 or MetaCyc_GH4S_2040_MONOMER | -
MNXR14982_i: L-Isoleucine:NAD+ oxidoreductase(deaminating) | H2O + L-isoleucine zwitterion + NAD(+) <=> H(+) + NADH(2-) + NH4(+) + (S)-3-methyl-2-oxovalerate | intracellular | 1.4.1.9 | LSEI_2041 | -
MNXR1536_i: (R)-2,3-Dihydroxy-3-methylpentanoate hydro-lyase | H2O + (S)-3-methyl-2-oxovalerate <=> (2R,3R)-2,3-dihydroxy-3-methylpentanoate | intracellular | 4.2.1.9 | - | -
MNXR5732_i: L-leucine:NAD+ oxidoreductase (deaminating) | H(+) + NADH(2-) + NH4(+) + 4-methyl-2-oxopentanoate <=> L-leucine zwitterion + H2O + NAD(+) | intracellular | 1.4.1.9 | LSEI_2041 | -
MNXR31792_i: L-Leucine:2-oxoglutarate aminotransferase | 4-methyl-2-oxopentanoate + L-glutamate <=> L-leucine zwitterion + 2-oxoglutarate | intracellular | 2.6.1.42, 2.6.1.6, 2.6.1.67 | LSEI_2041 or MetaCyc_GH4S_2040_MONOMER | -
MNXR14818_i: L-Valine:NAD+ oxidoreductase(deaminating) | H(+) + NADH(2-) + NH4(+) + 3-methyl-2-oxobutanoate <=> L-valine zwitterion + H2O + NAD(+) | intracellular | 1.4.1.23, 1.4.1.9 | LSEI_2041 | -
MNXR5342_i: L-Valine:pyruvate aminotransferase | 3-methyl-2-oxobutanoate + L-alanine zwitterion <=> L-valine zwitterion + pyruvate | intracellular | 2.6.1.66 | LSEI_2041 | -
MNXR385_i: pyruvate:2-oxobutanoate acetaldehydetransferase (decarboxylating) | H(+) + 2-oxobutanoate + pyruvate <=> (S)-2-hydroxy-2-ethyl-3-oxobutanoate + CO(2) | intracellular | 2.2.1.6, 4.1.3.18 | LSEI_1841 or MetaCyc_GH4S_1840_MONOMER | -
MNXR392_i: pyruvate:pyruvate acetaldehydetransferase (decarboxylating) | H(+) + 2 pyruvate <=> CO(2) + 2-acetyllactate | intracellular | 2.2.1.6, 4.1.3.18 | LSEI_1841 or MetaCyc_GH4S_1840_MONOMER | -
MNXR5058_i: L-threonine ammonia-lyase (2-oxobutanoate-forming) | NH4(+) + 2-oxobutanoate <=> L-threonine zwitterion | intracellular | 4.3.1.19 | LSEI_2183 or MetaCyc_GH4S_2181_MONOMER | -

Genes: LSEI_2183, MetaCyc_GH4S_2181_MONOMER, LSEI_2041, MetaCyc_GH4S_2040_MONOMER, LSEI_1841, MetaCyc_GH4S_1840_MONOMER